Lactobacillus paracasei subsp. paracasei Lpp219 (Tjmoutinho/Lactobacillus): Starch and sucrose metabolism
Organism: Lacticaseibacillus paracasei subsp. paracasei Lpp219
11 reactions and 14 genes.
The model file names no subsystems; reactions are grouped by the subsystem or pathway that their identifiers have in BiGG, VMH, KEGG or MetaCyc, so a group may be only a fragment of its pathway.

- ATP + Glucose-1-phosphate <=> PPi + ADPglucose in the cytosol. ATP:alpha-D-glucose-1-phosphate adenylyltransferase (EC 2.7.7.27), encoded by 1256196_._3_._peg_._2515 and 1256196_._3_._peg_._2516.
- Phosphate + TRHL <=> D-Glucose + beta-D-Glucose 1-phosphate in the cytosol. alpha,alpha-Trehalose:orthophosphate beta-D-glucosyltransferase (EC 2.4.1.64), encoded by 1256196_._3_._peg_._713.
- Phosphate + Maltose <=> D-Glucose + beta-D-Glucose 1-phosphate in the cytosol. Maltose:phosphate 1-beta-D-glucosyltransferase (EC 2.4.1.8), encoded by 1256196_._3_._peg_._713.
- H2O + Trehalose 6-phosphate <=> D-Glucose + D-glucose-6-phosphate in the cytosol. alpha,alpha-Trehalose-6-phosphate phosphoglucohydrolase (EC 3.2.1.122, 3.2.1.93), encoded by 1256196_._3_._peg_._1139 or 1256196_._3_._peg_._68.
- H2O + Amylotriose <=> D-Glucose + Maltose in the cytosol. Maltodextrin glucosidase (maltotriose) (EC 2.4.1.8, 3.2.1.20), encoded by 1256196_._3_._peg_._406 or 1256196_._3_._peg_._711.
- H2O + Maltose => 2 D-Glucose in the cytosol. maltose glucohydrolase (EC 3.2.1.20), encoded by (1256196_._3_._peg_._406 or 1256196_._3_._peg_._711) or (1256196_._3_._peg_._70 or 1256196_._3_._peg_._71) or 1256196_._3_._peg_._393.
- beta-D-Glucose 1-phosphate <=> beta-D-Glucose 6-phosphate in the cytosol. beta-D-Glucose 1-phosphate 1,6-phosphomutase (EC 5.4.2.6), encoded by 1256196_._3_._peg_._714 or 1256196_._3_._peg_._714.
- H2O + CELB => 2 beta-D-Glucose in the cytosol. cellobiose glucohydrolase (EC 3.2.1.21), encoded by 1256196_._3_._peg_._2754.
- H+ + Glucose-1-phosphate + 1,3-Bisphospho-D-glycerate <=> 3-Phosphoglycerate + alpha-D-glucose-1,6-biphosphate in the cytosol. 3-phospho-D-glyceroyl-phosphate:alpha-D-glucose-1-phosphate 6-phosphotransferase (EC 2.7.1.106), encoded by 1256196_._3_._peg_._2730.
- H2O + maltose-6-phosphate => D-Glucose + D-glucose-6-phosphate in the cytosol. Maltose-6'-phosphate 6-phosphoglucohydrolase (EC 3.2.1.122), encoded by 1256196_._3_._peg_._2298.
- H2O + CELB => 2 D-Glucose in the cytosol. cellobiose glucohydrolase (EC 3.2.1.21, 3.2.1.74), encoded by 1256196_._3_._peg_._2754.